Pentose and glucuronate interconversions in Bacteroides intestinalis
Subsystem of 329854.0 (lanl/friendlyNets), a genome-scale metabolic model of Bacteroides intestinalis. It holds 20 reactions and 24 genes.
The model file names no subsystems; reactions are grouped by the subsystem or pathway that their identifiers have in BiGG, VMH, KEGG or MetaCyc, so a group may be only a fragment of its pathway.

- D-Ribulose + ATP → ADP + H+ + D-Ribulose5-phosphate in the cytosol. ATP:D-ribulose 5-phosphotransferase (EC 2.7.1.16, 2.7.1.47), encoded by UCB40733.1 or UCB39356.1 or UCB40739.1.
- 5-Dehydro-4-deoxy-D-glucuronate ⇌ 2,5-Diketo-3-deoxy-D-gluconate in the cytosol. 5-Dehydro-4-deoxy-D-glucuronate ketol-isomerase (EC 5.3.1.17), encoded by UCB40871.1.
- 2-keto-3-deoxygluconate + NAD ⇌ NADH + H+ + 2,5-Diketo-3-deoxy-D-gluconate in the cytosol. 2-Dehydro-3-deoxy-D-gluconate:NAD+ 5-oxidoreductase (EC 1.1.1.125, 1.1.1.127), encoded by UCB40872.1.
- Xylose ⇌ D-Lyxulose in the cytosol. D-xylose aldose-ketose-isomerase (EC 5.3.1.5), encoded by UCB38830.1.
- D-Lyxulose + ATP → D-Xylulose5-phosphate + ADP + H+ in the cytosol. ATP:D-xylulose 5-phosphotransferase (EC 2.7.1.17), encoded by UCB38831.1.
- L-ribulose-5-phosphate ⇌ D-Xylulose5-phosphate in the cytosol. L-ribulose-5-phosphate 4-epimerase (EC 5.1.3.4), encoded by UCB39354.1.
- D-Galacturonate ⇌ D-Tagaturonate in the cytosol. D-Galacturonate aldose-ketose-isomerase (EC 5.3.1.12), encoded by UCB38805.1 or UCB39113.1.
- D-Altronate + NAD ⇌ NADH + H+ + D-Tagaturonate in the cytosol. D-Altronate:NAD+ 3-oxidoreductase (EC 1.1.1.58), encoded by UCB38803.1.
- galacturonate ⇌ D-Tagaturonate in the cytosol. D-Galacturonate aldose-ketose-isomerase (EC 5.3.1.12), encoded by UCB38805.1 or UCB39113.1.
- L-Lyxulose + ATP → L-Xylulose 1-phosphate + ADP + H+ in the cytosol. ATP:L-xylulose 1-phosphotransferase (EC 2.7.1.5), encoded by UCB40264.1.
- D-Altronate → H2O + 2-keto-3-deoxygluconate in the cytosol. D-altronate hydro-lyase (2-dehydro-3-deoxy-D-gluconate-forming) (EC 4.2.1.7), encoded by UCB38592.1.
- D-Mannonate + NAD ⇌ D-Fructuronate + NADH + H+ in the cytosol. D-Mannonate:NAD+ 5-oxidoreductase (EC 1.1.1.57), encoded by UCB39112.1 or UCB41769.1 or UCB40587.1.
- Glucuronate ⇌ D-Fructuronate in the cytosol. D-glucuronate aldose-ketose-isomerase (EC 5.3.1.12), encoded by UCB38805.1 or UCB39113.1.
- L-Lyxitol + NADP ⇌ NADPH + H+ + L-Arabinose in the cytosol. L-Arabitol:NADP+ 1-oxidoreductase (EC 1.1.1.21), encoded by UCB39600.1.
- L-Arabinose ⇌ L-Ribulose in the cytosol. L-Arabinose aldose-ketose-isomerase (EC 5.3.1.4), encoded by UCB39355.1.
- ATP + L-Ribulose → ADP + H+ + L-ribulose-5-phosphate in the cytosol. ATP:L-ribulose 5-phosphotransferase (EC 2.7.1.16), encoded by UCB40733.1 or UCB39356.1 or UCB40739.1.
- D-Mannonate → H2O + 2-keto-3-deoxygluconate in the cytosol. D-mannonate hydro-lyase (EC 4.2.1.8), encoded by UCB39115.1 or UCB41770.1.
- L-Lyxulose ⇌ L-Lyxose in the cytosol. L-lyxose aldose-ketose-isomerase (EC 5.3.1.-), encoded by UCB40263.1.
- UTP + Glucose-1-phosphate → PPi + UDP-glucose in the cytosol. UTP:alpha-D-glucose-1-phosphate uridylyltransferase (EC 2.7.7.9), no gene assigned.
- UDP-glucose + H2O + 2 NAD ⇌ UDPglucuronate + 2 NADH + 3 H+ in the cytosol. UDP-glucose:NAD+ 6-oxidoreductase (EC 1.1.1.22), encoded by UCB38769.1 or UCB39102.1 or UCB39249.1.